Aquifex aeolicus VF5 (ModelSEED/ProjectNotebooks): Thiamine metabolism
Organism: Aquifex aeolicus VF5
7 reactions and 6 genes.
The model file names no subsystems; reactions are grouped by the subsystem or pathway that their identifiers have in BiGG, VMH, KEGG or MetaCyc, so a group may be only a fragment of its pathway.

reaction | equation | compartment | EC | gene rule | PMID
ATP:thiamin pyrophosphotransferase | ATP + Thiamin <-> AMP + TPP | cytosol | 2.7.6.2 | GAP | -
ATP:thiamin-phosphate phosphotransferase | Thiamine phosphate + ATP <-> ADP + TPP | cytosol | 2.7.4.16 | peg_1467 | -
1-Deoxy-D-xylulose-5-phosphate pyruvate-lyase (carboxylating) | Pyruvate + Glyceraldehyde3-phosphate + H+ -> CO2 + 1-deoxy-D-xylulose5-phosphate | cytosol | 2.2.1.7 | peg_613 | -
glycine oxidase | Glycine -> Iminoglycine + 3 H+ | cytosol | 1.4.3.19 | peg_499 | -
ATP:4-amino-5-hydroxymethyl-2-methylpyrimidine 5-phosphotransferase | Toxopyrimidine + ATP <-> ADP + 4-Amino-5-phosphomethyl-2-methylpyrimidine | cytosol | 2.7.1.49 | peg_1356 | -
ATP:4-amino-2-methyl-5-phosphomethylpyrimidine phosphotransferase | 4-Amino-5-phosphomethyl-2-methylpyrimidine + ATP <-> ADP + 4-Amino-2-methyl-5-diphosphomethylpyrimidine | cytosol | 2.7.4.7 | peg_1356 | -
2-Methyl-4-amino-5-hydroxymethylpyrimidine-diphosphate:4-methyl-5- | 4-Methyl-5--2-phosphoethyl-thiazole + 4-Amino-2-methyl-5-diphosphomethylpyrimidine + H+ <-> Thiamine phosphate + PPi | cytosol | 2.5.1.3 | peg_408 | -